# Taurine and hypotaurine metabolism - Rhizobium leguminosarum bv. trifolii WSM2304
KEGG pathway rlt00430
Organism: Rhizobium leguminosarum bv. trifolii WSM2304 (Prokaryotes > Bacteria > Alphaproteobacteria > Rhizobium)
Derived from the reference map by orthology, which does not show that the pathway is active here.
Only part of this genome's gene assignments is listed here.
Class: Metabolism > Metabolism of other amino acids

Reactions
  Acetyl phosphate <=> Acetate. ATP + Acetate <=> ADP + Acetyl phosphate (R00315, EC 2.7.2.1). Catalysed by acetate kinase: Rleg2_3179.
  L-Glutamate => 2-Oxoglutarate. L-Glutamate + NAD+ + H2O <=> 2-Oxoglutarate + Ammonia + NADH + H+ (R00243, EC 1.4.1.2). Catalysed by glutamate dehydrogenase: Rleg2_3913.
  Taurine => 5-L-Glutamyl-taurine. (5-L-Glutamyl)-peptide + Taurine <=> Peptide + 5-L-Glutamyl-taurine (R01687, EC 2.3.2.2). Catalysed by gamma-glutamyltranspeptidase / glutathione hydrolase: Rleg2_3281, Rleg2_3779.
  L-Alanine <=> Pyruvate. L-Alanine + NAD+ + H2O <=> Pyruvate + Ammonia + NADH + H+ (R00396, EC 1.4.1.1). Catalysed by alanine dehydrogenase: Rleg2_1433.
